One subsystem of AGORA2 Acinetobacter baumannii AB TG2030, a genome-scale metabolic model of Acinetobacter baumannii AB TG2030, version 2.01: 34 reactions and 19 genes.

reaction | equation | compartment | EC | gene rule | PMID
Ethanolamine ammonia-lyase | Ethanolamine => Acetaldehyde + Ammonium | cytosol | 4.3.1.7 | B776_RS0100165 or B776_RS0100160 | -
glucosamine-1-phosphate N-acetyltransferase | Acetyl-CoA + D-Glucosamine 1-phosphate => N-Acetyl-D-glucosamine 1-phosphate + Coenzyme A + proton | cytosol | 2.3.1.157 | 1221279.3.633_5_4.peg | -
glutamine synthetase (uaaAgld) | ATP + Ammonium + Undecaprenyl-diphospho-N-acetylmuramoyl-(N-acetylglucosamine)-L-alanyl-D-glutamyl-L-lysyl-D-alanyl-D-alanine => ADP + proton + hydrogenphosphate + Undecaprenyl-diphospho-N-acetylmuramoyl-(N-acetylglucosamine)-L-alanyl-D-glutaminyl-L-lysyl-D-alanyl-D-alanine | cytosol | 6.3.1.2 | B776_RS0117060 | -
3-hydroxybutyryl-CoA dehydrogenase | 3-hydroxyadipyl-CoA + Nicotinamide adenine dinucleotide => 2 proton + Nicotinamide adenine dinucleotide - reduced + 3-Oxoadipyl-CoA | cytosol | 1.1.1.157 | - | -
Hexadecanoyl(palmitoyl)-glycerol-3-phosphate O-acyltransferase | Glycerol 3-phosphate + fa6coa,Iso-C16:0 CoA Isohexadecanoyl-CoA <=> 1-hexadecanoyl-sn-glycerol 3-phosphate + Coenzyme A | cytosol | - | B776_RS0113295 | -
phosphoglucosamine mutase | D-Glucosamine 1-phosphate <=> D-Glucosamine 6-phosphate | cytosol | 5.4.2.10 | 1221279.3.2332_3.peg | -
Polyglycerol-phosphate alpha-glucosyltransferase | Prenol-45n teichoic acid + 45 UDPglucose <=> 45 proton + Prenol-45n teichoic acid-glucose substituted + 45 UDP | cytosol | - | B776_RS0118125 or B776_RS0101795 | -
Stearoyl-glycerol-3-phosphate O-acyltransferase | Glycerol 3-phosphate + Stearoyl-CoA (n-C18:0CoA) => 1-octadecanoyl-sn-glycerol 3-phosphate + Coenzyme A | cytosol | - | B776_RS0113295 | -
Tetradecanoyl-CoA(myristoyl)-glycerol-3-phosphate O-acyltransferase | Glycerol 3-phosphate + Tetradecanoyl-CoA (n-C14:0CoA) <=> 1-tetradecanoyl-sn-glycerol 3-phosphate + Coenzyme A | cytosol | - | B776_RS0113295 | -
DTDP-4-Dehydrorhamnose 3, 5-Epimerase | dTDP-4-dehydro-6-deoxy-alpha-D-glucose(2-) => dTDP-4-dehydro-6-deoxy-L-mannose(2-) | cytosol | 5.1.3.13 | - | -
Myristoyl-lipoteichoic acid synthesis n=24 linked glucose substituted | Myristoyllipoteichoic acid (n=24), linked, unsubstituted + 24 UDPglucose <=> 24 proton + Myristoyllipoteichoic acid (n=24), linked, glucose substituted + 24 UDP | cytosol | - | B776_RS0101795 or B776_RS0118125 | -
Palmitoyl-lipoteichoic acid synthesis n=24 linked glucose substituted | Palmitoyllipoteichoic acid (n=24), linked, unsubstituted + 24 UDPglucose <=> 24 proton + Palmitoyllipoteichoic acid (n=24), linked, glucose substituted + 24 UDP | cytosol | - | B776_RS0118125 or B776_RS0101795 | -
Stearoyl-lipoteichoic acsd synthesis n=24 linked glucose substituted | Stearoyllipoteichoic acid (n=24), linked, unsubstituted + 24 UDPglucose <=> 24 proton + Stearoyllipoteichoic acid (n=24), linked, glucose substituted + 24 UDP | cytosol | - | B776_RS0118125 or B776_RS0101795 | -
Anteisopentadecanoyl-lipoteichoic acid synthesis n=24 linked glucose substituted | Anteisopentadecanoyllipoteichoic acid (n=24), linked, unsubstituted + 24 UDPglucose <=> Anteisopentadecanoyllipoteichoic acid (n=24), linked, glucose substituted + 24 proton + 24 UDP | cytosol | - | B776_RS0101795 or B776_RS0118125 | -
Anteisoheptadecanoyl-lipoteichoic acid synthesis n=24 linked glucose substituted | Anteisoheptadecanoyllipoteichoic acid (n=24), linked, unsubstituted + 24 UDPglucose <=> Anteisoheptadecanoyllipoteichoic acid (n=24), linked, glucose substituted + 24 proton + 24 UDP | cytosol | - | B776_RS0101795 or B776_RS0118125 | -
Isotetradecanoyl-lipoteichoic acid synthesis n=24 linked glucose substituted | Isotetradecanoyllipoteichoic acid (n=24), linked, unsubstituted + 24 UDPglucose <=> 24 proton + Isotetradecanoyllipoteichoic acid (n=24), linked, glucose substituted + 24 UDP | cytosol | - | B776_RS0101795 or B776_RS0118125 | -
Isopentadecanoyl-lipoteichoic acid synthesis n=24 linked glucose substituted | Isopentadecanoyllipoteichoic acid (n=24), linked, unsubstituted + 24 UDPglucose <=> 24 proton + Isopentadecanoyllipoteichoic acid (n=24), linked, glucose substituted + 24 UDP | cytosol | - | B776_RS0118125 or B776_RS0101795 | -
Isohexadecanoyl-lipoteichoic acid synthesis n=24 linked glucose substituted | Isohexadecanoyllipoteichoic acid (n=24), linked, unsubstituted + 24 UDPglucose <=> 24 proton + Isohexadecanoyllipoteichoic acid (n=24), linked, glucose substituted + 24 UDP | cytosol | - | B776_RS0101795 or B776_RS0118125 | -
Isoheptadecanoyl-lipoteichoic acid synthesis n=24 linked glucose substituted | Isoheptadecanoyllipoteichoic acid (n=24), linked, unsubstituted + 24 UDPglucose <=> 24 proton + Isoheptadecanoyllipoteichoic acid (n=24), linked, glucose substituted + 24 UDP | cytosol | - | B776_RS0118125 or B776_RS0101795 | -
UDP-N-acetylenolpyruvoylglucosamine reductase | proton + Nicotinamide adenine dinucleotide phosphate - reduced + UDP-N-acetyl-3-O-(1-carboxyvinyl)-D-glucosamine => Nicotinamide adenine dinucleotide phosphate + UDP-N-acetylmuramate | cytosol | 1.1.1.158 | B776_RS0108585 | -
UDP-N-acetylmuramoyl-L-alanine synthetase | L-alanine + ATP + UDP-N-acetylmuramate => ADP + proton + hydrogenphosphate + UDP-N-acetylmuramoyl-L-alanine | cytosol | 6.3.2.8 | B776_RS0112290 | -
UDP-N-acetylmuramoyl-L-alanyl-D-glutamate synthetase | ATP + D-Glutamate + UDP-N-acetylmuramoyl-L-alanine => ADP + proton + hydrogenphosphate + UDP-N-acetylmuramoyl-L-alanyl-D-glutamate | cytosol | 6.3.2.9 | B776_RS0105780 | -
UDP-N-acetylmuramoyl-L-alanyl-D-glutamyl-meso-2,6-diaminopimelate synthetase | meso-2,6-Diaminoheptanedioate + ATP + UDP-N-acetylmuramoyl-L-alanyl-D-glutamate => ADP + proton + hydrogenphosphate + UDP-N-acetylmuramoyl-L-alanyl-D-gamma-glutamyl-meso-2,6-diaminopimelate | cytosol | 6.3.2.13 | B776_RS0112745 | -
UDP-N-acetylmuramoyl-L-alanyl-D-glutamyl-meso-2,6-diaminopimeloyl-D-alanyl-D-alanine synthetase | D-Alanyl-D-alanine + ATP + UDP-N-acetylmuramoyl-L-alanyl-D-gamma-glutamyl-meso-2,6-diaminopimelate => ADP + proton + hydrogenphosphate + UDP-N-acetylmuramoyl-L-alanyl-D-glutamyl-meso-2,6-diaminopimeloyl-D-alanyl-D-alanine | cytosol | 6.3.2.15 | - | -
phospho-N-acetylmuramoyl-pentapeptide-transferase (meso-2,6-diaminopimelate) | Undecaprenyl phosphate + UDP-N-acetylmuramoyl-L-alanyl-D-glutamyl-meso-2,6-diaminopimeloyl-D-alanyl-D-alanine => Undecaprenyl-diphospho-N-acetylmuramoyl-L-alanyl-D-glutamyl-meso-2,6-diaminopimeloyl-D-alanyl-D-alanine + UMP | cytosol | 2.7.8.13 | B776_RS0112755 | -
UDP-N-acetylglucosamine-N-acetylmuramyl-(pentapeptide)pyrophosphoryl-undecaprenol N-acetylglucosamine transferase | UDP-N-acetyl-alpha-D-glucosamine(2-) + Undecaprenyl-diphospho-N-acetylmuramoyl-L-alanyl-D-glutamyl-meso-2,6-diaminopimeloyl-D-alanyl-D-alanine => proton + Undecaprenyl-diphospho-N-acetylmuramoyl-(N-acetylglucosamine)-L-ala-D-glu-meso-2,6-diaminopimeloyl-D-ala-D-ala + UDP | cytosol | 2.4.1.227 | B776_RS0112295 | -
glutamine synthetase (uaagmda) | ATP + Ammonium + Undecaprenyl-diphospho-N-acetylmuramoyl-(N-acetylglucosamine)-L-ala-D-glu-meso-2,6-diaminopimeloyl-D-ala-D-ala => ADP + proton + hydrogenphosphate + Undecaprenyl-diphospho-N-acetylmuramoyl-(N-acetylglucosamine)-L-alanyl-D-glutaminyl-meso-2,6-diaminopimeloyl-D-alanyl-D-alanine | cytosol | 6.3.1.2 | B776_RS0117060 | -
Peptidoglycan subunit synthesis | Peptidoglycan polymer (n-1 subunits) + proton + Undecaprenyl-diphospho-N-acetylmuramoyl-(N-acetylglucosamine)-L-ala-D-glu-meso-2,6-diaminopimeloyl-D-ala-D-ala => Peptidoglycan polymer (n subunits) + Carbon dioxide + Undecaprenyl diphosphate | cytosol | - | B776_RS0112770 or B776_RS0116710 | -
undecaprenyl-diphosphatase | Water + Undecaprenyl diphosphate => proton + hydrogenphosphate + Undecaprenyl phosphate | cytosol | 3.6.1.27 | B776_RS0110260 | -
phospho-N-acetylmuramoyl-pentapeptide-transferase (gamma-glutamate) | UDP-N-acetylmuramoyl-L-alanyl-gamma-D-glutamyl-L-lysyl-D-alanyl-D-alanine + Undecaprenyl phosphate => Undecaprenyl-diphospho-N-acetylmuramoyl-L-alanyl-gamma-D-glutamyl-L-lysyl-D-alanyl-D-alanine + UMP | cytosol | 2.7.8.13 | B776_RS0112755 | -
UDP-N-acetylglucosamine-N-acetylmuramyl-(pentapeptide)pyrophosphoryl-undecaprenol N-acetylglucosamine transferase | Undecaprenyl-diphospho-N-acetylmuramoyl-L-alanyl-gamma-D-glutamyl-L-lysyl-D-alanyl-D-alanine + UDP-N-acetyl-alpha-D-glucosamine(2-) => proton + Undecaprenyl-diphospho-N-acetylmuramoyl-(N-acetylglucosamine)-L-alanyl-gamma-D-glutamyl-L-lysyl-D-alanyl-D-alanine + UDP | cytosol | 2.4.1.227 | B776_RS0112295 | -
glutamine synthetase (uaaGgla) | ATP + Ammonium + Undecaprenyl-diphospho-N-acetylmuramoyl-(N-acetylglucosamine)-L-alanyl-gamma-D-glutamyl-L-lysyl-D-alanyl-D-alanine => ADP + proton + hydrogenphosphate + Undecaprenyl-diphospho-N-acetylmuramoyl-(N-acetylglucosamine)-L-alanyl-D-isoglutaminyl-L-lysyl-D-alanyl-D-alanine | cytosol | 6.3.1.2 | B776_RS0117060 | -
Undecaprenyl diphosphate synthase | Farnesyl diphosphate + 8 Isopentenyl diphosphate => 8 Diphosphate + Undecaprenyl diphosphate | cytosol | 2.5.1.31 | B776_RS0108340 | -
URFGTT | 2-Octaprenyl-6-methoxy-1,4-benzoquinone + S-Adenosyl-L-methionine => 2-Octaprenyl-3-methyl-6-methoxy-1,4-benzoquinone + S-Adenosyl-L-homocysteine + proton | cytosol | 2.1.1.- | 1221279.3.1281_13.peg | -

Genes: B776_RS0100165, B776_RS0100160, 1221279.3.633_5_4.peg, B776_RS0117060, B776_RS0113295, B776_RS0112755, B776_RS0112770, B776_RS0116710, 1221279.3.2332_3.peg, B776_RS0118125, B776_RS0101795, B776_RS0112745, B776_RS0112295, B776_RS0105780, B776_RS0112290, B776_RS0108585, B776_RS0110260, B776_RS0108340, 1221279.3.1281_13.peg

Subsystem: Cell wall biosynthesis